One subsystem of SRR9206395.asm1 (Gibbons-Lab/2021_microbiome_course_data), a genome-scale metabolic model of an organism or community that the file does not name: 41 reactions and 10 genes.
The model file names no subsystems; reactions are grouped by the subsystem or pathway that their identifiers have in BiGG, VMH, KEGG or MetaCyc, so a group may be only a fragment of its pathway.

reaction | equation | compartment | EC | gene rule | PMID
1,4-alpha-D-glucan transport via diffusion (extracellular to periplasm) irreversible | 1,4-alpha-D-glucan [extracellular space] → 1,4-alpha-D-glucan [periplasm] | several | 2.4.1.161 | - | -
2 5 diketo D gluconate transport via diffusion  extracellular to periplasm | 2,5-diketo-D-gluconate [extracellular space] ⇌ 2,5-diketo-D-gluconate [periplasm] | several | - | - | -
Ketogluconate transport via diffusion  extracellular to periplasm | 2-Dehydro-D-gluconate [extracellular space] ⇌ 2-Dehydro-D-gluconate [periplasm] | several | - | - | -
3-methylbutanoic acid transport via diffusion (extracellular to periplasm) | 3-Methylbutanoic acid [extracellular space] ⇌ 3-Methylbutanoic acid [periplasm] | several | - | - | -
Protocatechuate outher membrane transport | 3,4-Dihydroxybenzoate [extracellular space] ⇌ 3,4-Dihydroxybenzoate [periplasm] | several | - | - | -
4 Oxopentanoate transport via diffusion | 4 Oxopentanoate [extracellular space] ⇌ 4 Oxopentanoate [periplasm] | several | - | - | -
Ampicilin transport  extracellular | Ampicillin [extracellular space] ⇌ Ampicillin [periplasm] | several | - | - | -
L Carnosine transport via diffusion  extracellular to periplasm | L-Carnosine [extracellular space] ⇌ L-Carnosine [periplasm] | several | - | - | -
Chloramphenicol transport via TolC system | Chloramphenicol [periplasm] + H+ [periplasm] → Chloramphenicol [extracellular space] + H+ [cytosol] | several | - | k141_57_64 or (k141_17_148 and k141_34_156) or (k141_34_155 and k141_34_156 and k141_40_315) | -
Co transport via diffusion (extracellular to periplasm) | Carbon monoxide [extracellular space] ⇌ Carbon monoxide [periplasm] | several | - | none (spontaneous) | -
Doxorubicin transport via TolC system | Doxorubicin [periplasm] + H+ [periplasm] → Doxorubicin [extracellular space] + H+ [cytosol] | several | - | k141_17_148 and k141_34_156 | -
Ferric-dicitrate transport via ton system (extracellular) | Fe(III)dicitrate [extracellular space] + H+ [periplasm] → Fe(III)dicitrate [periplasm] + H+ [cytosol] | several | - | k141_19_62 | -
Fe-enterobactin transport via ton system (extracellular) | Fe-enterobactin [extracellular space] + H+ [periplasm] → Fe-enterobactin [periplasm] + H+ [cytosol] | several | - | k141_33_150 or k141_40_37 | -
Fusidic acid transport via TolC system | Fusidic acid [periplasm] + H+ [periplasm] → Fusidic acid [extracellular space] + H+ [cytosol] | several | - | k141_17_148 and k141_34_156 | -
Heptanoate transport via diffusion  extracellular to periplasm | Heptanoate [extracellular space] → Heptanoate [periplasm] | several | - | - | -
MaltoseMaltotriose transport via diffusion (extracellular to periplasm) irreversible | Maltose [extracellular space] → Maltose [periplasm] | several | - | - | -
Cytosine transport in via diffusion | 5-Methylcytosine [extracellular space] ⇌ 5-Methylcytosine [periplasm] | several | - | - | -
1-O-methyl-Beta-D-glucuronate via diffusion (extracellular) | 1-O-methyl-Beta-D-glucuronate [extracellular space] ⇌ 1-O-methyl-Beta-D-glucuronate [periplasm] | several | - | - | -
M xylene  outer membrane porin transport | M-Xylene [extracellular space] ⇌ M-Xylene [periplasm] | several | - | - | -
Nitrogen exchange, diffusion (extra-organism to periplasm) | Nitrogen [extracellular space] ⇌ Nitrogen [periplasm] | several | - | - | -
Phenylethanol transport difusion | Phenylethyl alcohol [extracellular space] ⇌ Phenylethyl alcohol [periplasm] | several | - | - | -
7 Phenylheptanoic acid transport via diffusion  extracellular to periplasm | 7 Phenylheptanoic acid [extracellular space] → 7 Phenylheptanoic acid [periplasm] | several | - | - | -
6 Phenylhexanoic transport via diffusion  extracellular to periplasm | 6 Phenylhexanoic acid [extracellular space] → 6 Phenylhexanoic acid [periplasm] | several | - | - | -
8 Phenyloctanoic acid transport via diffusion  extracellular to periplasm | 8 Phenyloctanoic acid [extracellular space] → 8 Phenyloctanoic acid [periplasm] | several | - | - | -
5 Phenylvaleric acid transport via diffusion  extracellular to periplasm | 5 phenylvaleric acid [extracellular space] → 5 phenylvaleric acid [periplasm] | several | - | - | -
Pentanoate transport via diffusion (extracellular to periplasm) | Pentanoate [extracellular space] ⇌ Pentanoate [periplasm] | several | - | - | -
P xylene  outer membrane porin transport | P-methyltoluene [extracellular space] ⇌ P-methyltoluene [periplasm] | several | - | - | -
R 3 Hydroxy acid transport diffusion C70  extracellular to periplasm | 3 hydroxyheptanoic acid [periplasm] ⇌ 3 hydroxyheptanoic acid [extracellular space] | several | - | - | -
R 3 Hydroxyphenyl acid transport diffusion C50  extracellularperiplasm | 3 Hydroxy 5 phenylpentanoic acic [periplasm] ⇌ 3 Hydroxy 5 phenylpentanoic acic [extracellular space] | several | - | - | -
R 3 Hydroxyphenyl acid transport diffusion C60  extracellularperiplasm | 3 Hydroxy 6 phenylhexanoic acid [periplasm] ⇌ 3 Hydroxy 6 phenylhexanoic acid [extracellular space] | several | - | - | -
R 3 Hydroxyphenyl acid transport diffusion C70  extracellularperiplasm | 3 Hydroxy 7 phenylheptanoic acid [periplasm] ⇌ 3 Hydroxy 7 phenylheptanoic acid [extracellular space] | several | - | - | -
R 3 Hydroxyphenyl acid transport diffusion C80  extracellularperiplasm | 3 Hydroxy 8 phenyloctanoic acid [periplasm] ⇌ 3 Hydroxy 8 phenyloctanoic acid [extracellular space] | several | - | - | -
Salmochelin S4 Fe III transport via ton system extracellular | H+ [periplasm] + Salmochelin-S4-Fe-III [extracellular space] → H+ [cytosol] + Salmochelin-S4-Fe-III [periplasm] | several | - | k141_24_119 or k141_33_150 or k141_40_37 | -
Siroheme ton dependend transport system  extracellular to periplasm | H+ [periplasm] + Siroheme [extracellular space] → H+ [cytosol] + Siroheme [periplasm] | several | - | k141_45_56 | -
Trinitrotoluene transport via diffusion  extracellular to periplasm  irreversible | 2 4 6 Trinitrotoluene [extracellular space] → 2 4 6 Trinitrotoluene [periplasm] | several | - | - | -
Toluene  outer membrane porin transport | Toluene [extracellular space] ⇌ Toluene [periplasm] | several | - | - | -
Tetracycline transport via TolC system | H+ [periplasm] + Tetracycline [periplasm] → H+ [cytosol] + Tetracycline [extracellular space] | several | - | k141_57_64 or (k141_17_148 and k141_34_156) or (k141_34_155 and k141_34_156 and k141_40_315) | -
Novobiocin transport via diffusion (extracellular to periplasm) | Novobiocin [extracellular space] ⇌ Novobiocin [periplasm] | several | - | none (spontaneous) | -
Novobiocin transport via TolC system | H+ [periplasm] + Novobiocin [periplasm] → H+ [cytosol] + Novobiocin [extracellular space] | several | - | k141_17_148 and k141_34_156 | -
Protoheme transport irreversible out via diffusion (periplasm to extracellular) | Protoheme [periplasm] → Protoheme [extracellular space] | several | - | - | -
Heme ton dependend transport system  extracellular to periplasm | H+ [periplasm] + Protoheme [extracellular space] → H+ [cytosol] + Protoheme [periplasm] | several | - | k141_45_56 | -

Subsystem: Transport, Outer Membrane